AGORA2 Vibrio parahaemolyticus SNUVpS 1: Peptide metabolism
Organism: Vibrio parahaemolyticus SNUVpS 1
18 reactions and 7 genes.

- L-alanyl-L-aspartate + H2O ⇌ L-alanine + L-aspartate in the cytosol. Hydrolysis of L-alanyl-L-aspartate (EC 3.4.11.23), encoded by C748_RS0106470 or C748_RS0123220 or C748_RS0113765 or C748_RS0116160 or C748_RS0123010 or (WP_005460223.1 or C748_RS0116540) or C748_RS0123010.
- L-alanyl-L-glutamine + H2O ⇌ L-alanine + L-glutamine in the cytosol. Hydrolysis of L-alanyl-L-glutamine (EC 3.4.11.23), encoded by C748_RS0106470 or C748_RS0123220 or C748_RS0113765 or C748_RS0116160 or C748_RS0123010 or (WP_005460223.1 or C748_RS0116540) or C748_RS0123010.
- L-alanyl-L-glutamate + H2O ⇌ L-alanine + L-glutamate in the cytosol. Hydrolysis of L-alanyl-L-glutamate (EC 3.4.11.23), encoded by C748_RS0106470 or C748_RS0123220 or C748_RS0113765 or C748_RS0116160 or C748_RS0123010 or (WP_005460223.1 or C748_RS0116540) or C748_RS0123010.
- L-alanylglycine + H2O ⇌ L-alanine + Glycine in the cytosol. Hydrolysis of L-alanylglycine (EC 3.4.11.23), encoded by C748_RS0106470 or C748_RS0123220 or C748_RS0113765 or C748_RS0116160 or C748_RS0123010 or (C748_RS0116540 or WP_005460223.1) or C748_RS0123010.
- L-alanyl-L-histidine + H2O ⇌ L-alanine + L-histidine in the cytosol. Hydrolysis of L-alanyl-L-histidine (EC 3.4.11.23), encoded by C748_RS0106470 or C748_RS0123220 or C748_RS0113765 or C748_RS0116160 or C748_RS0123010 or (C748_RS0116540 or WP_005460223.1) or C748_RS0123010.
- L-alanyl-L-leucine + H2O ⇌ L-alanine + L-leucine in the cytosol. Hydrolysis of L-alanyl-L-leucine (EC 3.4.11.23), encoded by C748_RS0106470 or C748_RS0123220 or C748_RS0113765 or C748_RS0116160 or C748_RS0123010 or (C748_RS0116540 or WP_005460223.1) or C748_RS0123010.
- L-alanyl-L-threonine + H2O ⇌ L-alanine + L-threonine in the cytosol. Hydrolysis of L-alanyl-L-threonine (EC 3.4.11.23), encoded by C748_RS0106470 or C748_RS0123220 or C748_RS0113765 or C748_RS0116160 or C748_RS0123010 or (WP_005460223.1 or C748_RS0116540) or C748_RS0123010.
- H2O + L-methionyl-L-alanine ⇌ L-alanine + L-methionine in the cytosol. Hydrolysis of L-methionyl-L-alanine (EC 3.4.11.23), encoded by C748_RS0106470 or C748_RS0123220 or C748_RS0113765 or C748_RS0116160 or C748_RS0123010 or (C748_RS0116540 or WP_005460223.1) or C748_RS0123010.
- Glycyl-L-methionine + H2O ⇌ Glycine + L-methionine in the cytosol. Hydrolysis of Glycyl-L-methionine (EC 3.4.11.23), encoded by C748_RS0106470 or C748_RS0123220 or C748_RS0113765 or C748_RS0116160 or C748_RS0123010 or (C748_RS0116540 or WP_005460223.1) or C748_RS0123010.
- Glycyl-L-asparagine + H2O ⇌ L-asparagine + Glycine in the cytosol. Hydrolysis of Glycyl-L-asparagine (EC 3.4.11.23), encoded by C748_RS0106470 or C748_RS0123220 or C748_RS0113765 or C748_RS0116160 or C748_RS0123010 or (C748_RS0116540 or WP_005460223.1) or C748_RS0123010.
- Glycyl-L-aspartate + H2O ⇌ L-aspartate + Glycine in the cytosol. Hydrolysis of Glycyl-L-aspartate (EC 3.4.11.23), encoded by C748_RS0106470 or C748_RS0123220 or C748_RS0113765 or C748_RS0116160 or C748_RS0123010 or (WP_005460223.1 or C748_RS0116540) or C748_RS0123010.
- Glycyl-L-glutamine + H2O ⇌ L-glutamine + Glycine in the cytosol. Hydrolysis of Glycyl-L-glutamine (EC 3.4.11.23), encoded by C748_RS0106470 or C748_RS0123220 or C748_RS0113765 or C748_RS0116160 or C748_RS0123010 or (C748_RS0116540 or WP_005460223.1) or C748_RS0123010.
- Glycyl-L-glutamate + H2O ⇌ L-glutamate + Glycine in the cytosol. Hydrolysis of Glycyl-L-glutamate (EC 3.4.11.23), encoded by C748_RS0106470 or C748_RS0123220 or C748_RS0113765 or C748_RS0116160 or C748_RS0123010 or (WP_005460223.1 or C748_RS0116540) or C748_RS0123010.
- Glycylleucine + H2O ⇌ Glycine + L-leucine in the cytosol. Hydrolysis of Glycylleucine (EC 3.4.11.2), encoded by C748_RS0106470 or C748_RS0123220 or C748_RS0113765 or C748_RS0116160 or C748_RS0123010 or (WP_005460223.1 or C748_RS0116540) or C748_RS0123010.
- Glycylphenylalanine + H2O ⇌ Glycine + L-phenylalanine in the cytosol. Hydrolysis of Glycylphenylalanine (EC 3.4.11.2), encoded by C748_RS0106470 or C748_RS0123220 or C748_RS0113765 or C748_RS0116160 or C748_RS0123010 or (C748_RS0116540 or WP_005460223.1) or C748_RS0123010.
- Glycylproline + H2O ⇌ Glycine + L-proline in the cytosol. Hydrolysis of Prolylglycine (EC 3.4.13.18), encoded by C748_RS0106470 or C748_RS0123220 or C748_RS0113765 or C748_RS0116160 or C748_RS0123010 or (WP_005460223.1 or C748_RS0116540) or C748_RS0123010.
- Glycyl-L-tyrosine + H2O ⇌ Glycine + L-tyrosine in the cytosol. Hydrolysis of Glycyl-L-tyrosine (EC 3.4.11.23), encoded by C748_RS0106470 or C748_RS0123220 or C748_RS0113765 or C748_RS0116160 or C748_RS0123010 or (WP_005460223.1 or C748_RS0116540) or C748_RS0123010.
- Gly-Cys + H2O → L-cysteine + Glycine in the cytosol. Gly-Cys aminopeptidase, encoded by C748_RS0106470 or C748_RS0123220 or C748_RS0113765 or C748_RS0116160 or C748_RS0123010 or (WP_005460223.1 or C748_RS0116540) or C748_RS0123010.